One subsystem of Gut microbiome atlas model msp_0422, a genome-scale metabolic model of Romboutsia timonensis (metagenomic species pangenome msp_0422): 10 reactions.
The model file names no subsystems; reactions are grouped by the subsystem or pathway that their identifiers have in BiGG, VMH, KEGG or MetaCyc, so a group may be only a fragment of its pathway.

1. UDP-N-acetylmuramoyl-L-alanyl-D-glutamate:L-lysine ligase, EC 6.3.2.7
   ATP + L-Lysine + UDP-N-acetylmuramoyl-L-alanyl-D-glutamate -> ADP + Phosphate + H+ + UDP-N-acetylmuramoyl-L-alanyl-D-glutamyl-L-lysine  (cytosol)

2. UDP-N-acetylmuramoyl-L-alanyl-D-glutamyl-L-lysine:alanyl-D-alanine, EC 6.3.2.10
   ATP + Ala-Ala + UDP-N-acetylmuramoyl-L-alanyl-D-glutamyl-L-lysine -> ADP + Phosphate + H+ + UDP-N-acetylmuramoyl-L-alanyl-D-glutamyl-L-lysyl-D-alanyl-D-alanine  (cytosol)

3. UDP-N-acetylmuramoyl-L-alanyl-D-glutamate:L-lysine ligase, EC 6.3.2.7
   ATP + L-Lysine + UDP-N-acetylmuramoyl-L-alanyl-D-glutamate -> ADP + Phosphate + H+ + UDP-N-acetylmuramoyl-L-alanyl-gamma-D-glutamyl-L-lysine  (cytosol)

4. UDP-N-acetylmuramoyl-L-alanyl-D-glutamyl-L-lysine:alanyl-D-alanine, EC 6.3.2.10
   ATP + Ala-Ala + UDP-N-acetylmuramoyl-L-alanyl-gamma-D-glutamyl-L-lysine -> ADP + Phosphate + H+ + UDPMurAc(oyl-L-Ala-D-gamma-Glu-L-Lys-D-Ala-D-Ala)  (cytosol)

5. UDPMurAc(oyl-L-Ala-D-gamma-Glu-L-Lys-D-Ala-D-Ala):undecaprenyl-, EC 2.7.8.13
   Undecaprenylphosphate + UDPMurAc(oyl-L-Ala-D-gamma-Glu-L-Lys-D-Ala-D-Ala) <-> UMP + MurAc(oyl-L-Ala-D-gamma-Glu-L-Lys-D-Ala-D-Ala)-diphospho- undecaprenol  (cytosol)

6. UDPMurAc(oyl-L-Ala-D-gamma-Glu-L-Lys-D-Ala-D-Ala):undecaprenyl-, EC 2.7.8.13
   Undecaprenylphosphate + UDP-N-acetylmuramoyl-L-alanyl-D-glutamyl-6-carboxy-L-lysyl-D-alanyl- D-alanine <-> UMP + Undecaprenyl-diphospho-N-acetylmuramoyl-L-alanyl-D-glutamyl-meso-2-6-diaminopimeloyl-D-alanyl-D-alanine  (cytosol)

7. UDP-N-acetylglucosamine-N-acetylmuramyl-(pentapeptide)pyrophosphoryl-undecaprenol N-acetylglucosamine transferase, EC 2.4.1.227
   UDP-N-acetylglucosamine + Undecaprenyl-diphospho-N-acetylmuramoyl-L-alanyl-D-glutamyl-meso-2-6-diaminopimeloyl-D-alanyl-D-alanine <-> UDP + Undecaprenyl-diphospho-N-acetylmuramoyl--N-acetylglucosamine-L-ala-D-glu-meso-2-6-diaminopimeloyl-D-ala-D-ala  (cytosol)

8. UDP-N-acetylglucosamine-N-acetylmuramyl-(pentapeptide)pyrophosphoryl-undecaprenol N-acetylglucosamine transferase, EC 2.4.1.227
   UDP-N-acetylglucosamine + MurAc(oyl-L-Ala-D-gamma-Glu-L-Lys-D-Ala-D-Ala)-diphospho- undecaprenol <-> UDP + Undecaprenyl-diphospho-N-acetylmuramoyl-(N-acetylglucosamine)-L-alanyl-gamma-D-glutamyl-L-lysyl-D-alanyl-D-alanine  (cytosol)

9. Undecaprenyl-diphospho-N-acetylmuramoyl-(N-acetylglucosamine)-, EC 6.3.1.2
   ATP + NH3 + Undecaprenyl-diphospho-N-acetylmuramoyl-(N-acetylglucosamine)-L-alanyl-gamma-D-glutamyl-L-lysyl-D-alanyl-D-alanine -> ADP + Phosphate + H+ + Undecaprenyl-diphospho-N-acetylmuramoyl-(N-acetylglucosamine)-L-alanyl-D-isoglutaminyl-L-lysyl-D-alanyl-D-alanine  (cytosol)

10. Undecaprenyl-diphosphate phosphohydrolase, EC 3.6.1.27
   H2O + Bactoprenyl diphosphate -> Phosphate + H+ + Undecaprenylphosphate  (cytosol)

Subsystem: Peptidoglycan biosynthesis